guanosine deoxyribonucleotides de novo biosynthesis I in an organism or community that the file does not name
Subsystem of SGB_008 (petemeng/metagenomics-best-practices), a genome-scale metabolic model of an organism or community that the file does not name. It holds 12 reactions and 1 gene.

1. ATP:2'-deoxy-5-hydroxymethylcytidine-5'-diphosphate phosphotransferase, EC 2.7.4.6
   ATP + 2'-Deoxy-5-hydroxymethylcytidine-5'-diphosphate ⇌ ADP + 2'-Deoxy-5-hydroxymethylcytidine-5'-triphosphate  (cytosol)
   Genes: SGB_008__k141_7875_3

2. ATP:UDP phosphotransferase, EC 2.7.4.6
   ATP + UDP ⇌ ADP + UTP  (cytosol)
   Genes: SGB_008__k141_7875_3

3. ATP:GDP phosphotransferase, EC 2.7.4.6
   ATP + GDP ⇌ ADP + GTP  (cytosol)
   Genes: SGB_008__k141_7875_3

4. ATP:nucleoside-diphosphate phosphotransferase, EC 2.7.4.6
   ATP + NDP ⇌ ADP + NTP  (cytosol)
   Genes: SGB_008__k141_7875_3

5. ATP:CDP phosphotransferase, EC 2.7.4.6
   ATP + CDP ⇌ ADP + CTP  (cytosol)
   Genes: SGB_008__k141_7875_3

6. ATP:IDP phosphotransferase, EC 2.7.4.6
   ATP + IDP ⇌ ADP + ITP  (cytosol)
   Genes: SGB_008__k141_7875_3

7. ATP:dADP phosphotransferase, EC 2.7.4.6
   ATP + dADP ⇌ ADP + dATP  (cytosol)
   Genes: SGB_008__k141_7875_3

8. ATP:dGDP phosphotransferase, EC 2.7.4.6
   ATP + dGDP ⇌ ADP + dGTP  (cytosol)
   Genes: SGB_008__k141_7875_3

9. ATP:dTDP phosphotransferase, EC 2.7.4.6
   ATP + dTDP ⇌ ADP + TTP  (cytosol)
   Genes: SGB_008__k141_7875_3

10. ATP:dCDP phosphotransferase, EC 2.7.4.6
   ATP + dCDP ⇌ ADP + dCTP  (cytosol)
   Genes: SGB_008__k141_7875_3

11. ATP:dUDP phosphotransferase, EC 2.7.4.6
   ATP + dUDP ⇌ ADP + dUTP  (cytosol)
   Genes: SGB_008__k141_7875_3

12. ATP:dIDP phosphotransferase, EC 2.7.4.6
   ATP + dIDP ⇌ ADP + dITP  (cytosol)
   Genes: SGB_008__k141_7875_3